Folate cytosolic in Homo sapiens
Subsystem of S1SBMLmodel (Benjamin-Reyes-S/MitoCore-curation-workflow), a genome-scale metabolic model of Homo sapiens. It holds 7 reactions and 5 genes.

1. FOLR2 Folate + NADPH + H+ --> Dihydrofolate + NADP+, EC 1.5.1.3
   NADPH + Folate => NADP + Dihydrofolate  (cytosol)
   Genes: DHFR Closed in the default model.

2. DHFR Dihydrofolate + NADPH + H+ --> Tetrahydrofolate + NADP+, EC 1.5.1.3
   H + NADPH + Dihydrofolate => NADP + Tetrahydrofolate  (cytosol)
   Genes: DHFR Closed in the default model.

3. FTHFL Tetrahydrofolate + Formate + ATP --> ADP + Orthophosphate + 10-Formyltetrahydrofolate, EC 6.3.4.3
   ATP + Tetrahydrofolate + Formate => 10-Formyltetrahydrofolate + ADP + Orthophosphate  (cytosol)
   Genes: MTHFD1

4. MTHFC 5,10-Methenyltetrahydrofolate + H2O --> 10-Formyltetrahydrofolate + H+, EC 3.5.4.9
   H2O + 5,10-Methenyltetrahydrofolate <=> 10-Formyltetrahydrofolate + H  (cytosol)
   Genes: MTHFD1 or MTHFD2L

5. FTHFDH 10-Formyltetrahydrofolate + NADP+ + H2O --> Tetrahydrofolate + CO2 + NADPH + H+, EC 1.5.1.6
   10-Formyltetrahydrofolate + H2O + NADP => H + NADPH + CO2 + Tetrahydrofolate  (cytosol)
   Genes: ALDH1L1

6. MTHFD 5,10-Methylenetetrahydrofolate + NADP+ --> 5,10-Methenyltetrahydrofolate + NADPH, EC 1.5.1.5
   NADP + 5,10-Methylenetetrahydrofolate <=> NADPH + 5,10-Methenyltetrahydrofolate  (cytosol)
   Genes: MTHFD1

7. FTCD 5-Formiminotetrahydrofolate + H+ --> 5,10-Methenyltetrahydrofolate + Ammonia, EC 4.3.1.4
   2 H + 5-Formiminotetrahydrofolate <=> Ammonia + 5,10-Methenyltetrahydrofolate  (cytosol)
   Genes: FTCD